formaldehyde assimilation I (serine pathway) in an organism or community that the file does not name
Subsystem of GCA_003479805.1 (dienerlab/2026_strain_course), a genome-scale metabolic model of an organism or community that the file does not name. It holds 7 reactions and 4 genes.

1. 3-Phospho-D-erythronate hydro-lyase (rxn02936_c0), EC 4.2.1.11
   3-Phospho-D-erythronate <=> H2O + Phosphoenol-4-deoxy-3-tetrulosonate  (cytosol)
   KEGG R04206; MetaNetX MNXR108733

2. ATP:(R)-glycerate 2-phosphotransferase (rxn08647_c0), EC 2.7.1.165
   ATP + Glycerate => H+ + ADP + 2-Phospho-D-glycerate  (cytosol)
   Genes: QUHV01000001_1_89
   KEGG R08572; MetaNetX MNXR100329

3. 2-phospho-D-glycerate hydro-lyase (phosphoenolpyruvate-forming) (rxn00459_c0), EC 4.2.1.11
   2-Phospho-D-glycerate <=> H2O + Phosphoenolpyruvate  (cytosol)
   KEGG R00658; MetaNetX MNXR97932

4. phosphate:oxaloacetate carboxy-lyase (adding phosphate;phosphoenolpyruvate-forming) (rxn00251_c0), EC 4.1.1.31
   H2O + CO2 + Phosphoenolpyruvate => Phosphate + H+ + Oxaloacetate  (cytosol)
   Genes: QUHV01000004_1_106
   KEGG R00345; MetaNetX MNXR103096

5. 2-Phospho-D-glycerate 2,3-phosphomutase (rxn01106_c0), EC 5.4.2.12
   2-Phospho-D-glycerate <=> 3-Phosphoglycerate  (cytosol)
   Genes: QUHV01000009_1_57
   KEGG R01518; MetaNetX MNXR102547

6. 5,10-Methylenetetrahydrofolate:glycine hydroxymethyltransferase (rxn00692_c0), EC 2.1.2.1
   H2O + Glycine + 5-10-Methylenetetrahydrofolate <=> L-Serine + Tetrahydrofolate  (cytosol)
   Genes: QUHV01000003_1_18
   KEGG R00945; MetaNetX MNXR100142

7. 5,10-methylenetetrahydromethanopterin:glycine hydroxymethyltransferase (rxn15964_c0), EC 2.1.2.1
   L-Serine + H4MPT => H2O + Glycine + 5,10-Methylenetetrahydromethanopterin  (cytosol)
   Genes: QUHV01000003_1_18 Closed in the default model.